Nucleotide Metabolism in Escherichia coli (genome 562.46737)
Subsystem of BiGGr 562_46737, a genome-scale metabolic model of Escherichia coli (genome 562.46737). It holds 9 reactions and 9 genes.
The model file names no subsystems; reactions are grouped by the subsystem or pathway that their identifiers have in BiGG, VMH, KEGG or MetaCyc, so a group may be only a fragment of its pathway.

reaction | equation | compartment | EC | gene rule | PMID
CYTDK2_1: cytidine kinase (GTP) | cytidine + GTP(4-) → cytidine 5'-monophosphate(2-) + GDP(3-) + hydron | cytosol | - | BNDDDPBB_01843 | -
DURIPP_1: deoxyuridine phosphorylase | 2'-deoxyuridine + phosphate ⇌ 2-deoxy-alpha-D-ribose 1-phosphate(2-) + uracil | cytosol | - | BNDDDPBB_04704 or BNDDDPBB_04702 | -
PUNP2_1: purine-nucleoside phosphorylase (Deoxyadenosine) | 2'-deoxyadenosine + phosphate ⇌ 2-deoxy-alpha-D-ribose 1-phosphate(2-) + adenine | cytosol | - | BNDDDPBB_04702 | -
URIK1_1: uridine kinase (ATP:Uridine) | ATP(4-) + uridine → ADP(3-) + hydron + uridine 5'-monophosphate(2-) | cytosol | - | BNDDDPBB_01843 | -
NTPP2_1: Nucleoside triphosphate pyrophosphorylase (gtp) | GTP(4-) + H2O → guanosine 5'-monophosphate(2-) + hydron + diphosphate(3-) | cytosol | - | BNDDDPBB_04585 or BNDDDPBB_01052 | -
ADPRDP_1: ADPribose diphosphatase | ADP-D-ribose(2-) + H2O → adenosine 5'-monophosphate(2-) + 2 hydron + D-ribofuranose 5-phosphate(2-) | cytosol | - | BNDDDPBB_00444 or BNDDDPBB_00773 | -
NTPP9_1: Nucleoside triphosphate pyrophosphorylase (itp) | H2O + ITP(4-) → hydron + IMP(2-) + diphosphate(3-) | cytosol | - | BNDDDPBB_00857 | -
NTPP11_1: Nucleoside triphosphate pyrophosphorylase (xtp) | H2O + XTP(4-) → hydron + diphosphate(3-) + 5'-xanthylate(2-) | cytosol | - | BNDDDPBB_00857 | -
ATPX5P: pyridoxamine kinase | ATP(4-) + pyridoxaminium(1+) → ADP(3-) + hydron + pyridoxamine 5'-phosphate(1-) | cytosol | - | BNDDDPBB_01417 | -

Genes: BNDDDPBB_01843, BNDDDPBB_04704, BNDDDPBB_04702, BNDDDPBB_04585, BNDDDPBB_01052, BNDDDPBB_00444, BNDDDPBB_00773, BNDDDPBB_00857, BNDDDPBB_01417